One subsystem of AGORA2 Moraxella catarrhalis BC7, a genome-scale metabolic model of Moraxella catarrhalis BC7, version 2.01: 4 reactions and 3 genes.
Reactions are grouped by the subsystem they have in other AGORA2 strains.

1. CMP-N-acetylneuraminate:alpha-N-acetylneuraminyl-2,3-beta-D-galactoside alpha-2,8-N-acetylneuraminyltransferase
   CMP-N-acetyl-beta-neuraminate(2-) + alpha-N-acetylneuraminosyl-(2->3)-beta-D-galactosyl-(1->4)-beta-D-glucosylceramide(1-) ⇌ CMP + GD3 + H+  (cytoplasm)
   Genes: E9S_RS07330

2. CMP-N-acetylneuraminate:alpha-N-acetylneuraminyl-2,3-beta-D-galactoside alpha-2,8-N-acetylneuraminyltransferase
   alpha-N-Acetylneuraminyl-2,3-beta-D-galactosyl-R + CMP-N-acetyl-beta-neuraminate(2-) ⇌ alpha-N-Acetylneuraminyl-2,8-alpha-N-acetylneuraminyl-2,3-beta-D- galactosyl-R + CMP + H+  (cytoplasm)
   Genes: E9S_RS07330

3. D-Fuconate hydro-lyase
   D-Fuconate ⇌ 2-Dehydro-3-deoxy-D-fuconate + H2O  (cytoplasm)
   Genes: WP_003670063.1

4. UDP-alpha-D-galactose:D-galactosyl-(1->4)-beta-D-glucosyl-R 3-beta-galactosyltransferase
   D-Galactosyl-1,4-beta-D-glucosyl-R + UDP-D-galactose(2-) ⇌ D-Galactosyl-1,3-beta-D-galactosyl-1,4-beta-D-glucosyl-R + H+ + UDP  (cytoplasm)
   Genes: E9S_RS03610

Genes: E9S_RS07330, WP_003670063.1, E9S_RS03610

Subsystem: N-glycan degradation